A KEGG organism pathway
Organism: Sulfolobus acidocaldarius Ron12/I (Prokaryotes > Archaea > Thermoproteota > Sulfolobus)
Projected from a reference pathway through KEGG orthologs, so not all of it need apply to this organism.
Only part of this genome's gene assignments is listed here.

Reactions
* Chloroacetic acid => Glycolate. Chloroacetic acid + H2O <=> Glycolate + Hydrochloric acid (R05287, EC 3.8.1.2). Catalysed by 2-haloacid dehalogenase: SacRon12I_01480.

Name of this pathway: Chlorocyclohexane and chlorobenzene degradation - Sulfolobus acidocaldarius Ron12/I
KEGG pathway sacr00361
Class: Metabolism > Xenobiotics biodegradation and metabolism
